# Selenocompound metabolism - Corynebacterium glutamicum SCgG2
KEGG pathway cgg00450
Organism: Corynebacterium glutamicum SCgG2 (Prokaryotes > Bacteria > Actinomycetota > Corynebacterium)
Derived from the reference map by orthology, which does not show that the pathway is active here.
Class: Metabolism > Metabolism of other amino acids

Reactions:
L-Selenocysteine => L-Alanine + Hydrogen selenide. L-Selenocysteine + Reduced acceptor <=> Hydrogen selenide + L-Alanine + Acceptor (R03599, EC 4.4.1.16). Catalysed by cysteine desulfurase / selenocysteine lyase: C629_08585.
Selenate => Adenylyl selenate. ATP + Selenate <=> Diphosphate + Adenylyl selenate (R04929, EC 2.7.7.4). Catalysed by sulfate adenylyltransferase subunit 1: C629_13775; sulfate adenylyltransferase subunit 2: C629_13780.
L-Selenocysteine => L-Selenocystathionine. O-Phosphorylhomoserine + L-Selenocysteine <=> L-Selenocystathionine + Orthophosphate (R04944, EC 2.5.1.48). Catalysed by cystathionine gamma-synthase: C629_12000.
L-Selenocystathionine => Selenohomocysteine. L-Selenocystathionine + H2O <=> Selenohomocysteine + Ammonia + Pyruvate (R04941, EC 4.4.1.13). Catalysed by cysteine-S-conjugate beta-lyase: C629_11170.
Selenohomocysteine => L-Selenomethionine. Selenohomocysteine + 5-Methyltetrahydropteroyltri-L-glutamate <=> L-Selenomethionine + Tetrahydropteroyltri-L-glutamate (R09365, EC 2.1.1.13, 2.1.1.14). Catalysed by 5-methyltetrahydrofolate--homocysteine methyltransferase: C629_08345; 5-methyltetrahydropteroyltriglutamate--homocysteine methyltransferase: C629_06535, C629_10305.
L-Selenomethionine => Selenomethionyl-tRNA(Met). ATP + L-Selenomethionine + tRNA(Met) <=> AMP + Diphosphate + Selenomethionyl-tRNA(Met) (R04773, EC 6.1.1.10). Catalysed by methionyl-tRNA synthetase: C629_05375.
L-Selenocysteine => L-Selenocystathionine. O-Succinyl-L-homoserine + L-Selenocysteine <=> L-Selenocystathionine + Succinate (R04946, EC 2.5.1.48). Catalysed by cystathionine gamma-synthase: C629_12000.
Selenite => Hydrogen selenide. Hydrogen selenide + 3 NADP+ + 3 H2O <=> Selenite + 3 NADPH + 5 H+ (R03596, EC 1.8.1.9). Catalysed by thioredoxin reductase (NADPH): C629_15225, C629_04285.
Methylselenic acid => Methaneselenol. 2 NADPH + 2 H+ + Methylselenic acid <=> 2 NADP+ + 2 H2O + Methaneselenol (R09372, EC 1.8.1.9). Catalysed by thioredoxin reductase (NADPH): C629_15225, C629_04285.
